Peptide metabolism in Escherichia coli DEC2B
Subsystem of AGORA2 Escherichia coli DEC2B, a genome-scale metabolic model of Escherichia coli DEC2B, version 2.01. It holds 18 reactions and 10 genes.

1. Hydrolysis of L-alanyl-L-aspartate, EC 3.4.11.23
   L-alanyl-L-aspartate + H2O <=> L-alanine + L-aspartate  (cytosol)
   Genes: (BC68_RS22105 or WP_001018194.1) or BC68_RS00385 or BC68_RS10515 or BC68_RS18295 or BC68_RS21725 or BC68_RS18965 or (WP_000133524.1 or BC68_RS09845) or (BC68_RS23260 or BC68_RS18965)
   MetaNetX MNXR63966

2. Hydrolysis of L-alanyl-L-glutamine, EC 3.4.11.23
   L-alanyl-L-glutamine + H2O <=> L-alanine + L-glutamine  (cytosol)
   Genes: (WP_001018194.1 or BC68_RS22105) or BC68_RS00385 or BC68_RS10515 or BC68_RS18295 or BC68_RS21725 or BC68_RS18965 or (BC68_RS09845 or WP_000133524.1) or (BC68_RS18965 or BC68_RS23260)
   MetaNetX MNXR63967

3. Hydrolysis of L-alanyl-L-glutamate, EC 3.4.11.23
   L-alanyl-L-glutamate + H2O <=> L-alanine + L-glutamate  (cytosol)
   Genes: (WP_001018194.1 or BC68_RS22105) or BC68_RS00385 or BC68_RS10515 or BC68_RS18295 or BC68_RS21725 or BC68_RS18965 or (BC68_RS09845 or WP_000133524.1) or (BC68_RS23260 or BC68_RS18965)
   MetaNetX MNXR46338

4. Hydrolysis of L-alanylglycine, EC 3.4.11.23
   L-alanylglycine + H2O <=> L-alanine + Glycine  (cytosol)
   Genes: (WP_001018194.1 or BC68_RS22105) or BC68_RS00385 or BC68_RS10515 or BC68_RS18295 or BC68_RS21725 or BC68_RS18965 or (WP_000133524.1 or BC68_RS09845) or (BC68_RS23260 or BC68_RS18965)
   MetaNetX MNXR63968

5. Hydrolysis of L-alanyl-L-histidine, EC 3.4.11.23
   L-alanyl-L-histidine + H2O <=> L-alanine + L-histidine  (cytosol)
   Genes: (BC68_RS22105 or WP_001018194.1) or BC68_RS00385 or BC68_RS10515 or BC68_RS18295 or BC68_RS21725 or BC68_RS18965 or (WP_000133524.1 or BC68_RS09845) or (BC68_RS18965 or BC68_RS23260)
   MetaNetX MNXR63969

6. Hydrolysis of L-alanyl-L-leucine, EC 3.4.11.23
   L-alanyl-L-leucine + H2O <=> L-alanine + L-leucine  (cytosol)
   Genes: (WP_001018194.1 or BC68_RS22105) or BC68_RS00385 or BC68_RS10515 or BC68_RS18295 or BC68_RS21725 or BC68_RS18965 or (BC68_RS09845 or WP_000133524.1) or (BC68_RS23260 or BC68_RS18965)
   MetaNetX MNXR14387

7. Hydrolysis of L-alanyl-L-threonine, EC 3.4.11.23
   L-alanyl-L-threonine + H2O <=> L-alanine + L-threonine  (cytosol)
   Genes: (WP_001018194.1 or BC68_RS22105) or BC68_RS00385 or BC68_RS10515 or BC68_RS18295 or BC68_RS21725 or BC68_RS18965 or (BC68_RS09845 or WP_000133524.1) or (BC68_RS18965 or BC68_RS23260)
   MetaNetX MNXR80879

8. Hydrolysis of L-methionyl-L-alanine, EC 3.4.11.23
   H2O + L-methionyl-L-alanine <=> L-alanine + L-methionine  (cytosol)
   Genes: (BC68_RS22105 or WP_001018194.1) or BC68_RS00385 or BC68_RS10515 or BC68_RS18295 or BC68_RS21725 or BC68_RS18965 or (BC68_RS09845 or WP_000133524.1) or (BC68_RS18965 or BC68_RS23260)
   MetaNetX MNXR80876

9. Hydrolysis of Glycyl-L-methionine, EC 3.4.11.23
   Glycyl-L-methionine + H2O <=> Glycine + L-methionine  (cytosol)
   Genes: (BC68_RS22105 or WP_001018194.1) or BC68_RS00385 or BC68_RS10515 or BC68_RS18295 or BC68_RS21725 or BC68_RS18965 or (BC68_RS09845 or WP_000133524.1) or (BC68_RS18965 or BC68_RS23260)
   MetaNetX MNXR63965

10. Hydrolysis of Glycyl-L-asparagine, EC 3.4.11.23
   Glycyl-L-asparagine + H2O <=> L-asparagine + Glycine  (cytosol)
   Genes: (BC68_RS22105 or WP_001018194.1) or BC68_RS00385 or BC68_RS10515 or BC68_RS18295 or BC68_RS21725 or BC68_RS18965 or (BC68_RS09845 or WP_000133524.1) or (BC68_RS18965 or BC68_RS23260)
   MetaNetX MNXR63971

11. Hydrolysis of Glycyl-L-aspartate, EC 3.4.11.23
   Glycyl-L-aspartate + H2O <=> L-aspartate + Glycine  (cytosol)
   Genes: (WP_001018194.1 or BC68_RS22105) or BC68_RS00385 or BC68_RS10515 or BC68_RS18295 or BC68_RS21725 or BC68_RS18965 or (WP_000133524.1 or BC68_RS09845) or (BC68_RS18965 or BC68_RS23260)
   MetaNetX MNXR63975

12. Hydrolysis of Glycyl-L-glutamine, EC 3.4.11.23
   Glycyl-L-glutamine + H2O <=> L-glutamine + Glycine  (cytosol)
   Genes: (WP_001018194.1 or BC68_RS22105) or BC68_RS00385 or BC68_RS10515 or BC68_RS18295 or BC68_RS21725 or BC68_RS18965 or (WP_000133524.1 or BC68_RS09845) or (BC68_RS23260 or BC68_RS18965)
   MetaNetX MNXR63972

13. Hydrolysis of Glycyl-L-glutamate, EC 3.4.11.23
   Glycyl-L-glutamate + H2O <=> L-glutamate + Glycine  (cytosol)
   Genes: (BC68_RS22105 or WP_001018194.1) or BC68_RS00385 or BC68_RS10515 or BC68_RS18295 or BC68_RS21725 or BC68_RS18965 or (BC68_RS09845 or WP_000133524.1) or (BC68_RS23260 or BC68_RS18965)
   MetaNetX MNXR63973

14. Hydrolysis of Glycylleucine, EC 3.4.11.2
   Glycylleucine + H2O <=> Glycine + L-leucine  (cytosol)
   Genes: (WP_001018194.1 or BC68_RS22105) or BC68_RS00385 or BC68_RS10515 or BC68_RS18295 or BC68_RS21725 or BC68_RS18965 or (WP_000133524.1 or BC68_RS09845) or (BC68_RS18965 or BC68_RS23260)
   MetaNetX MNXR100349

15. Hydrolysis of Glycylphenylalanine, EC 3.4.11.2
   Glycylphenylalanine + H2O <=> Glycine + L-phenylalanine  (cytosol)
   Genes: (BC68_RS22105 or WP_001018194.1) or BC68_RS00385 or BC68_RS10515 or BC68_RS18295 or BC68_RS21725 or BC68_RS18965 or (WP_000133524.1 or BC68_RS09845) or (BC68_RS18965 or BC68_RS23260)
   MetaNetX MNXR100357

16. Hydrolysis of Prolylglycine, EC 3.4.13.18
   Glycylproline + H2O <=> Glycine + L-proline  (cytosol)
   Genes: (BC68_RS22105 or WP_001018194.1) or BC68_RS00385 or BC68_RS10515 or BC68_RS18295 or BC68_RS21725 or BC68_RS18965 or (WP_000133524.1 or BC68_RS09845) or (BC68_RS18965 or BC68_RS23260)
   MetaNetX MNXR100360

17. Hydrolysis of Glycyl-L-tyrosine, EC 3.4.11.23
   Glycyl-L-tyrosine + H2O <=> Glycine + L-tyrosine  (cytosol)
   Genes: (BC68_RS22105 or WP_001018194.1) or BC68_RS00385 or BC68_RS10515 or BC68_RS18295 or BC68_RS21725 or BC68_RS18965 or (BC68_RS09845 or WP_000133524.1) or (BC68_RS18965 or BC68_RS23260)
   MetaNetX MNXR29607

18. Gly-Cys aminopeptidase
   Gly-Cys + H2O => L-cysteine + Glycine  (cytosol)
   Genes: (WP_001018194.1 or BC68_RS22105) or BC68_RS00385 or BC68_RS10515 or BC68_RS18295 or BC68_RS21725 or BC68_RS18965 or (WP_000133524.1 or BC68_RS09845) or (BC68_RS18965 or BC68_RS23260)
   MetaNetX MNXR29604

Genes: BC68_RS22105, WP_001018194.1, BC68_RS00385, BC68_RS10515, BC68_RS18295, BC68_RS21725, BC68_RS18965, WP_000133524.1, BC68_RS09845, BC68_RS23260